Fatty acid metabolism - Pseudazoarcus pumilus
KEGG pathway atw01212
Organism: Pseudazoarcus pumilus (Prokaryotes > Bacteria > Betaproteobacteria > Pseudazoarcus)
Projected from a reference pathway through KEGG orthologs, so not all of it need apply to this organism.
Class: Pathway map

## Fatty acid biosynthesis, elongation (module M00083, complete in this genome)
1) Acetyl-[acyl-carrier protein] + Malonyl-[acyl-carrier protein] => Acetoacetyl-[acp]. Acetyl-[acyl-carrier protein] + Malonyl-[acyl-carrier protein] <=> Acetoacetyl-[acp] + CO2 + Acyl-carrier protein (R04355, EC 2.3.1.179). Catalysed by 3-oxoacyl-[acyl-carrier-protein] synthase II: fabF (C0099_05115).
2) Acetoacetyl-[acp] => (3R)-3-Hydroxybutanoyl-[acyl-carrier protein]. (3R)-3-Hydroxybutanoyl-[acyl-carrier protein] + NADP+ <=> Acetoacetyl-[acp] + NADPH + H+ (R04533, EC 1.1.1.100). Catalysed by 3-oxoacyl-[acyl-carrier protein] reductase: C0099_00760, C0099_01090, fabG (C0099_05105).
3) (3R)-3-Hydroxybutanoyl-[acyl-carrier protein] => But-2-enoyl-[acyl-carrier protein]. (3R)-3-Hydroxybutanoyl-[acyl-carrier protein] <=> But-2-enoyl-[acyl-carrier protein] + H2O (R04428, EC 4.2.1.59). Catalysed by 3-hydroxyacyl-[acyl-carrier-protein] dehydratase: fabZ (C0099_07495).
4) But-2-enoyl-[acyl-carrier protein] => Butyryl-[acp]. Butyryl-[acp] + NAD+ <=> But-2-enoyl-[acyl-carrier protein] + NADH + H+ (R04429, EC 1.3.1.9). Catalysed by enoyl-[acyl-carrier protein] reductase I: C0099_10200. Alternatively: Butyryl-[acp] + NADP+ <=> But-2-enoyl-[acyl-carrier protein] + NADPH + H+ (R04430, EC 1.3.1.10). Catalysed by enoyl-[acyl-carrier protein] reductase I: C0099_10200.
5) Butyryl-[acp] + Malonyl-[acyl-carrier protein] => 3-Oxohexanoyl-[acp]. Butyryl-[acp] + Malonyl-[acyl-carrier protein] <=> 3-Oxohexanoyl-[acp] + CO2 + Acyl-carrier protein (R04952, EC 2.3.1.179). Catalysed by 3-oxoacyl-[acyl-carrier-protein] synthase II: fabF.
6) 3-Oxohexanoyl-[acp] => (3R)-3-Hydroxyhexanoyl-[acyl-carrier protein]. (3R)-3-Hydroxyhexanoyl-[acyl-carrier protein] + NADP+ <=> 3-Oxohexanoyl-[acp] + NADPH + H+ (R04953, EC 1.1.1.100). Catalysed by 3-oxoacyl-[acyl-carrier protein] reductase: C0099_00760, C0099_01090, fabG.
7) (3R)-3-Hydroxyhexanoyl-[acyl-carrier protein] => trans-Hex-2-enoyl-[acp]. (3R)-3-Hydroxyhexanoyl-[acyl-carrier protein] <=> trans-Hex-2-enoyl-[acp] + H2O (R04954, EC 4.2.1.59). Catalysed by 3-hydroxyacyl-[acyl-carrier-protein] dehydratase: fabZ.
8) trans-Hex-2-enoyl-[acp] => Hexanoyl-[acp]. Hexanoyl-[acp] + NAD+ <=> trans-Hex-2-enoyl-[acp] + NADH + H+ (R04955, EC 1.3.1.9). Catalysed by enoyl-[acyl-carrier protein] reductase I: C0099_10200. Alternatively: Hexanoyl-[acp] + NADP+ <=> trans-Hex-2-enoyl-[acp] + NADPH + H+ (R04956, EC 1.3.1.10). Catalysed by enoyl-[acyl-carrier protein] reductase I: C0099_10200.
9) Hexanoyl-[acp] + Malonyl-[acyl-carrier protein] => 3-Oxooctanoyl-[acp]. Hexanoyl-[acp] + Malonyl-[acyl-carrier protein] <=> 3-Oxooctanoyl-[acp] + CO2 + Acyl-carrier protein (R04957, EC 2.3.1.179). Catalysed by 3-oxoacyl-[acyl-carrier-protein] synthase II: fabF.
10) 3-Oxooctanoyl-[acp] => (3R)-3-Hydroxyoctanoyl-[acyl-carrier protein]. (3R)-3-Hydroxyoctanoyl-[acyl-carrier protein] + NADP+ <=> 3-Oxooctanoyl-[acp] + NADPH + H+ (R04536, EC 1.1.1.100). Catalysed by 3-oxoacyl-[acyl-carrier protein] reductase: C0099_00760, C0099_01090, fabG.
11) (3R)-3-Hydroxyoctanoyl-[acyl-carrier protein] => trans-Oct-2-enoyl-[acp]. (3R)-3-Hydroxyoctanoyl-[acyl-carrier protein] <=> trans-Oct-2-enoyl-[acp] + H2O (R04537, EC 4.2.1.59). Catalysed by 3-hydroxyacyl-[acyl-carrier-protein] dehydratase: fabZ.
12) trans-Oct-2-enoyl-[acp] => Octanoyl-[acp]. Octanoyl-[acp] + NAD+ <=> trans-Oct-2-enoyl-[acp] + NADH + H+ (R04958, EC 1.3.1.9). Catalysed by enoyl-[acyl-carrier protein] reductase I: C0099_10200. Alternatively: Octanoyl-[acp] + NADP+ <=> trans-Oct-2-enoyl-[acp] + NADPH + H+ (R04959, EC 1.3.1.10). Catalysed by enoyl-[acyl-carrier protein] reductase I: C0099_10200.
13) Octanoyl-[acp] + Malonyl-[acyl-carrier protein] => 3-Oxodecanoyl-[acp]. Octanoyl-[acp] + Malonyl-[acyl-carrier protein] <=> 3-Oxodecanoyl-[acp] + CO2 + Acyl-carrier protein (R04960, EC 2.3.1.179). Catalysed by 3-oxoacyl-[acyl-carrier-protein] synthase II: fabF.
14) 3-Oxodecanoyl-[acp] => (3R)-3-Hydroxydecanoyl-[acyl-carrier protein]. (3R)-3-Hydroxydecanoyl-[acyl-carrier protein] + NADP+ <=> 3-Oxodecanoyl-[acp] + NADPH (R04534, EC 1.1.1.100). Catalysed by 3-oxoacyl-[acyl-carrier protein] reductase: C0099_00760, C0099_01090, fabG.
15) (3R)-3-Hydroxydecanoyl-[acyl-carrier protein] => trans-Dec-2-enoyl-[acp]. (3R)-3-Hydroxydecanoyl-[acyl-carrier protein] <=> trans-Dec-2-enoyl-[acp] + H2O (R04535, EC 4.2.1.59). Catalysed by 3-hydroxyacyl-[acyl-carrier-protein] dehydratase: fabZ.
16) trans-Dec-2-enoyl-[acp] => Decanoyl-[acp]. Decanoyl-[acp] + NAD+ <=> trans-Dec-2-enoyl-[acp] + NADH + H+ (R04961, EC 1.3.1.9). Catalysed by enoyl-[acyl-carrier protein] reductase I: C0099_10200. Alternatively: Decanoyl-[acp] + NADP+ <=> trans-Dec-2-enoyl-[acp] + NADPH + H+ (R04962, EC 1.3.1.10). Catalysed by enoyl-[acyl-carrier protein] reductase I: C0099_10200.
17) Decanoyl-[acp] + Malonyl-[acyl-carrier protein] => 3-Oxododecanoyl-[acp]. Decanoyl-[acp] + Malonyl-[acyl-carrier protein] <=> 3-Oxododecanoyl-[acp] + CO2 + Acyl-carrier protein (R04963, EC 2.3.1.179). Catalysed by 3-oxoacyl-[acyl-carrier-protein] synthase II: fabF.
18) 3-Oxododecanoyl-[acp] => (3R)-3-Hydroxydodecanoyl-[acyl-carrier protein]. (3R)-3-Hydroxydodecanoyl-[acyl-carrier protein] + NADP+ <=> 3-Oxododecanoyl-[acp] + NADPH + H+ (R04964, EC 1.1.1.100). Catalysed by 3-oxoacyl-[acyl-carrier protein] reductase: C0099_00760, C0099_01090, fabG.
19) (3R)-3-Hydroxydodecanoyl-[acyl-carrier protein] => trans-Dodec-2-enoyl-[acp]. (3R)-3-Hydroxydodecanoyl-[acyl-carrier protein] <=> trans-Dodec-2-enoyl-[acp] + H2O (R04965, EC 4.2.1.59). Catalysed by 3-hydroxyacyl-[acyl-carrier-protein] dehydratase: fabZ.
20) trans-Dodec-2-enoyl-[acp] => Dodecanoyl-[acyl-carrier protein]. Dodecanoyl-[acyl-carrier protein] + NAD+ <=> trans-Dodec-2-enoyl-[acp] + NADH + H+ (R04724, EC 1.3.1.9). Catalysed by enoyl-[acyl-carrier protein] reductase I: C0099_10200. Alternatively: Dodecanoyl-[acyl-carrier protein] + NADP+ <=> trans-Dodec-2-enoyl-[acp] + NADPH + H+ (R04725, EC 1.3.1.10). Catalysed by enoyl-[acyl-carrier protein] reductase I: C0099_10200.
21) Dodecanoyl-[acyl-carrier protein] + Malonyl-[acyl-carrier protein] => 3-Oxotetradecanoyl-[acp]. Dodecanoyl-[acyl-carrier protein] + Malonyl-[acyl-carrier protein] <=> 3-Oxotetradecanoyl-[acp] + CO2 + Acyl-carrier protein (R04726, EC 2.3.1.179). Catalysed by 3-oxoacyl-[acyl-carrier-protein] synthase II: fabF.
22) 3-Oxotetradecanoyl-[acp] => (3R)-3-Hydroxytetradecanoyl-[acyl-carrier protein]. (3R)-3-Hydroxytetradecanoyl-[acyl-carrier protein] + NADP+ <=> 3-Oxotetradecanoyl-[acp] + NADPH + H+ (R04566, EC 1.1.1.100). Catalysed by 3-oxoacyl-[acyl-carrier protein] reductase: C0099_00760, C0099_01090, fabG.
23) (3R)-3-Hydroxytetradecanoyl-[acyl-carrier protein] => trans-Tetradec-2-enoyl-[acp]. (3R)-3-Hydroxytetradecanoyl-[acyl-carrier protein] <=> trans-Tetradec-2-enoyl-[acp] + H2O (R04568, EC 4.2.1.59). Catalysed by 3-hydroxyacyl-[acyl-carrier-protein] dehydratase: fabZ.
24) trans-Tetradec-2-enoyl-[acp] => Tetradecanoyl-[acp]. Tetradecanoyl-[acp] + NAD+ <=> trans-Tetradec-2-enoyl-[acp] + NADH + H+ (R04966, EC 1.3.1.9). Catalysed by enoyl-[acyl-carrier protein] reductase I: C0099_10200. Alternatively: Tetradecanoyl-[acp] + NADP+ <=> trans-Tetradec-2-enoyl-[acp] + NADPH + H+ (R04967, EC 1.3.1.10). Catalysed by enoyl-[acyl-carrier protein] reductase I: C0099_10200.
25) Tetradecanoyl-[acp] + Malonyl-[acyl-carrier protein] => 3-Oxohexadecanoyl-[acp]. Tetradecanoyl-[acp] + Malonyl-[acyl-carrier protein] <=> 3-Oxohexadecanoyl-[acp] + CO2 + Acyl-carrier protein (R04968, EC 2.3.1.179). Catalysed by 3-oxoacyl-[acyl-carrier-protein] synthase II: fabF.
26) 3-Oxohexadecanoyl-[acp] => (3R)-3-Hydroxypalmitoyl-[acyl-carrier protein]. (3R)-3-Hydroxypalmitoyl-[acyl-carrier protein] + NADP+ <=> 3-Oxohexadecanoyl-[acp] + NADPH + H+ (R04543, EC 1.1.1.100). Catalysed by 3-oxoacyl-[acyl-carrier protein] reductase: C0099_00760, C0099_01090, fabG.
27) (3R)-3-Hydroxypalmitoyl-[acyl-carrier protein] => trans-Hexadec-2-enoyl-[acp]. (3R)-3-Hydroxypalmitoyl-[acyl-carrier protein] <=> trans-Hexadec-2-enoyl-[acp] + H2O (R04544, EC 4.2.1.59). Catalysed by 3-hydroxyacyl-[acyl-carrier-protein] dehydratase: fabZ.
28) trans-Hexadec-2-enoyl-[acp] => Hexadecanoyl-[acp]. Hexadecanoyl-[acp] + NAD+ <=> trans-Hexadec-2-enoyl-[acp] + NADH + H+ (R04969, EC 1.3.1.9). Catalysed by enoyl-[acyl-carrier protein] reductase I: C0099_10200. Alternatively: Hexadecanoyl-[acp] + NADP+ <=> trans-Hexadec-2-enoyl-[acp] + NADPH + H+ (R04970, EC 1.3.1.10). Catalysed by enoyl-[acyl-carrier protein] reductase I: C0099_10200.

## Fatty acid biosynthesis, initiation (module M00082, complete in this genome)
1) Acetyl-CoA => Malonyl-CoA. ATP + Acetyl-CoA + HCO3- <=> ADP + Orthophosphate + Malonyl-CoA (R00742, EC 6.4.1.2). Catalysed by acetyl-CoA carboxylase, biotin carboxylase subunit: accC (C0099_12380); acetyl-CoA carboxylase carboxyl transferase subunit alpha: C0099_03445; acetyl-CoA carboxylase carboxyl transferase subunit beta: C0099_07210; acetyl-CoA carboxylase biotin carboxyl carrier protein: C0099_12375.
2) Malonyl-CoA => Malonyl-[acyl-carrier protein]. Malonyl-CoA + Acyl-carrier protein <=> CoA + Malonyl-[acyl-carrier protein] (R01626, EC 2.3.1.39). Catalysed by [acyl-carrier-protein] S-malonyltransferase: fabD (C0099_05100), C0099_10805, C0099_15050.
3) From the substrate of step 1: Acetyl-CoA => Acetyl-[acyl-carrier protein]. Reaction R01624. No gene is listed for this step.
4) Acetyl-[acyl-carrier protein] + Malonyl-[acyl-carrier protein] => Acetoacetyl-[acp]. Reaction R04355 (fabF), as in step 1 of module M00083.
  Alternative to steps 3-4: Acetyl-CoA + Malonyl-[acyl-carrier protein] => Acetoacetyl-[acp]. Acetyl-CoA + Malonyl-[acyl-carrier protein] <=> Acetoacetyl-[acp] + CoA + CO2 (R10707, EC 2.3.1.180). Catalysed by 3-oxoacyl-[acyl-carrier-protein] synthase III: C0099_05095.

## beta-Oxidation (module M00087, partly present)
1) Palmitoyl-CoA => trans-Hexadec-2-enoyl-CoA. Palmitoyl-CoA + FAD <=> trans-Hexadec-2-enoyl-CoA + FADH2 (R01279, EC 1.3.99.-). Catalysed by acyl-CoA dehydrogenase: C0099_02005.
2) trans-Hexadec-2-enoyl-CoA <=> (S)-3-Hydroxyhexadecanoyl-CoA. (S)-3-Hydroxyhexadecanoyl-CoA <=> trans-Hexadec-2-enoyl-CoA + H2O (R04738, EC 4.2.1.17). Catalysed by enoyl-CoA hydratase: C0099_05915; 3-hydroxyacyl-CoA dehydrogenase / enoyl-CoA hydratase / 3-hydroxybutyryl-CoA epimerase: C0099_02015.
3) (S)-3-Hydroxyhexadecanoyl-CoA <=> 3-Oxopalmitoyl-CoA. (S)-3-Hydroxyhexadecanoyl-CoA + NAD+ <=> 3-Oxopalmitoyl-CoA + NADH + H+ (R04737, EC 1.1.1.35). Catalysed by 3-hydroxyacyl-CoA dehydrogenase / enoyl-CoA hydratase / 3-hydroxybutyryl-CoA epimerase: C0099_02015; 3-hydroxyacyl-CoA dehydrogenase: C0099_02025.
4) 3-Oxopalmitoyl-CoA <=> Tetradecanoyl-CoA + Acetyl-CoA. Reaction R03991. No gene is listed for this step.
5) Tetradecanoyl-CoA => trans-Tetradec-2-enoyl-CoA. Tetradecanoyl-CoA + FAD <=> trans-Tetradec-2-enoyl-CoA + FADH2 (R03990, EC 1.3.99.-). Catalysed by acyl-CoA dehydrogenase: C0099_02005.
6) trans-Tetradec-2-enoyl-CoA <=> (S)-3-Hydroxytetradecanoyl-CoA. (S)-3-Hydroxytetradecanoyl-CoA <=> trans-Tetradec-2-enoyl-CoA + H2O (R04740, EC 4.2.1.17). Catalysed by enoyl-CoA hydratase: C0099_05915; 3-hydroxyacyl-CoA dehydrogenase / enoyl-CoA hydratase / 3-hydroxybutyryl-CoA epimerase: C0099_02015.
7) (S)-3-Hydroxytetradecanoyl-CoA <=> 3-Oxotetradecanoyl-CoA. (S)-3-Hydroxytetradecanoyl-CoA + NAD+ <=> 3-Oxotetradecanoyl-CoA + NADH (R04739, EC 1.1.1.35). Catalysed by 3-hydroxyacyl-CoA dehydrogenase / enoyl-CoA hydratase / 3-hydroxybutyryl-CoA epimerase: C0099_02015; 3-hydroxyacyl-CoA dehydrogenase: C0099_02025.
8) 3-Oxotetradecanoyl-CoA <=> Lauroyl-CoA + Acetyl-CoA. Reaction R03858. No gene is listed for this step.
9) Lauroyl-CoA => 2-trans-Dodecenoyl-CoA. Lauroyl-CoA + FAD <=> 2-trans-Dodecenoyl-CoA + FADH2 (R03857, EC 1.3.99.-). Catalysed by acyl-CoA dehydrogenase: C0099_02005.
10) 2-trans-Dodecenoyl-CoA <=> (S)-3-Hydroxydodecanoyl-CoA. (S)-3-Hydroxydodecanoyl-CoA <=> 2-trans-Dodecenoyl-CoA + H2O (R04170, EC 4.2.1.17). Catalysed by enoyl-CoA hydratase: C0099_05915; 3-hydroxyacyl-CoA dehydrogenase / enoyl-CoA hydratase / 3-hydroxybutyryl-CoA epimerase: C0099_02015.
11) (S)-3-Hydroxydodecanoyl-CoA <=> 3-Oxododecanoyl-CoA. (S)-3-Hydroxydodecanoyl-CoA + NAD+ <=> 3-Oxododecanoyl-CoA + NADH + H+ (R04741, EC 1.1.1.35). Catalysed by 3-hydroxyacyl-CoA dehydrogenase / enoyl-CoA hydratase / 3-hydroxybutyryl-CoA epimerase: C0099_02015; 3-hydroxyacyl-CoA dehydrogenase: C0099_02025.
12) 3-Oxododecanoyl-CoA <=> Decanoyl-CoA + Acetyl-CoA. Reaction R04742. No gene is listed for this step.
13) Decanoyl-CoA => trans-Dec-2-enoyl-CoA. Decanoyl-CoA + FAD <=> trans-Dec-2-enoyl-CoA + FADH2 (R04754, EC 1.3.99.-). Catalysed by acyl-CoA dehydrogenase: C0099_02005.
14) trans-Dec-2-enoyl-CoA <=> (S)-Hydroxydecanoyl-CoA. (S)-Hydroxydecanoyl-CoA <=> trans-Dec-2-enoyl-CoA + H2O (R04744, EC 4.2.1.17). Catalysed by enoyl-CoA hydratase: C0099_05915; 3-hydroxyacyl-CoA dehydrogenase / enoyl-CoA hydratase / 3-hydroxybutyryl-CoA epimerase: C0099_02015.
15) (S)-Hydroxydecanoyl-CoA <=> 3-Oxodecanoyl-CoA. (S)-Hydroxydecanoyl-CoA + NAD+ <=> 3-Oxodecanoyl-CoA + NADH + H+ (R04743, EC 1.1.1.35). Catalysed by 3-hydroxyacyl-CoA dehydrogenase: C0099_02025.
16) 3-Oxodecanoyl-CoA <=> Octanoyl-CoA + Acetyl-CoA. Reaction R03778. No gene is listed for this step.
17) Octanoyl-CoA => trans-Oct-2-enoyl-CoA. Octanoyl-CoA + FAD <=> trans-Oct-2-enoyl-CoA + FADH2 (R03777, EC 1.3.99.-). Catalysed by acyl-CoA dehydrogenase: C0099_02005.
18) trans-Oct-2-enoyl-CoA <=> (S)-3-Hydroxyoctanoyl-CoA. (S)-3-Hydroxyoctanoyl-CoA <=> trans-Oct-2-enoyl-CoA + H2O (R04746, EC 4.2.1.17). Catalysed by enoyl-CoA hydratase: C0099_05915; 3-hydroxyacyl-CoA dehydrogenase / enoyl-CoA hydratase / 3-hydroxybutyryl-CoA epimerase: C0099_02015.
19) (S)-3-Hydroxyoctanoyl-CoA <=> 3-Oxooctanoyl-CoA. (S)-3-Hydroxyoctanoyl-CoA + NAD+ <=> 3-Oxooctanoyl-CoA + NADH + H+ (R04745, EC 1.1.1.35). Catalysed by 3-hydroxyacyl-CoA dehydrogenase / enoyl-CoA hydratase / 3-hydroxybutyryl-CoA epimerase: C0099_02015; 3-hydroxyacyl-CoA dehydrogenase: C0099_02025.
20) 3-Oxooctanoyl-CoA <=> Hexanoyl-CoA + Acetyl-CoA. Reaction R04747. No gene is listed for this step.
21) Hexanoyl-CoA => trans-Hex-2-enoyl-CoA. Hexanoyl-CoA + FAD <=> trans-Hex-2-enoyl-CoA + FADH2 (R04751, EC 1.3.99.-). Catalysed by acyl-CoA dehydrogenase: C0099_02005.
22) trans-Hex-2-enoyl-CoA <=> (S)-Hydroxyhexanoyl-CoA. (S)-Hydroxyhexanoyl-CoA <=> trans-Hex-2-enoyl-CoA + H2O (R04749, EC 4.2.1.17). Catalysed by enoyl-CoA hydratase: C0099_05915; 3-hydroxyacyl-CoA dehydrogenase / enoyl-CoA hydratase / 3-hydroxybutyryl-CoA epimerase: C0099_02015.
23) (S)-Hydroxyhexanoyl-CoA <=> 3-Oxohexanoyl-CoA. (S)-Hydroxyhexanoyl-CoA + NAD+ <=> 3-Oxohexanoyl-CoA + NADH + H+ (R04748, EC 1.1.1.35). Catalysed by 3-hydroxyacyl-CoA dehydrogenase / enoyl-CoA hydratase / 3-hydroxybutyryl-CoA epimerase: C0099_02015; 3-hydroxyacyl-CoA dehydrogenase: C0099_02025.
24) 3-Oxohexanoyl-CoA <=> Butanoyl-CoA + Acetyl-CoA. Acetyl-CoA + Butanoyl-CoA <=> CoA + 3-Oxohexanoyl-CoA (R01177, EC 2.3.1.9). Catalysed by acetyl-CoA C-acetyltransferase: C0099_02010, C0099_11395.
25) Butanoyl-CoA <=> Crotonoyl-CoA. Butanoyl-CoA + FAD <=> FADH2 + Crotonoyl-CoA (R01175, EC 1.3.99.-). Catalysed by acyl-CoA dehydrogenase: C0099_02005.
26) Crotonoyl-CoA <=> (S)-3-Hydroxybutanoyl-CoA. (S)-3-Hydroxybutanoyl-CoA <=> Crotonoyl-CoA + H2O (R03026, EC 4.2.1.17). Catalysed by enoyl-CoA hydratase: C0099_05915; 3-hydroxyacyl-CoA dehydrogenase / enoyl-CoA hydratase / 3-hydroxybutyryl-CoA epimerase: C0099_02015.
27) (S)-3-Hydroxybutanoyl-CoA <=> Acetoacetyl-CoA. (S)-3-Hydroxybutanoyl-CoA + NAD+ <=> Acetoacetyl-CoA + NADH + H+ (R01975, EC 1.1.1.35). Catalysed by 3-hydroxyacyl-CoA dehydrogenase / enoyl-CoA hydratase / 3-hydroxybutyryl-CoA epimerase: C0099_02015; 3-hydroxyacyl-CoA dehydrogenase: C0099_02025.
28) Acetoacetyl-CoA <=> Acetyl-CoA. 2 Acetyl-CoA <=> CoA + Acetoacetyl-CoA (R00238, EC 2.3.1.9). Catalysed by acetyl-CoA C-acetyltransferase: C0099_02010, C0099_11395.

## Further reactions
  Hexadecanoic acid => Palmitoyl-CoA. ATP + Hexadecanoic acid + CoA <=> AMP + Palmitoyl-CoA + Diphosphate (R01280, EC 6.2.1.3). Catalysed by long-chain-fatty-acid---CoA ligase: C0099_09745.
  Hexadecanoyl-[acp] => 3-Oxostearoyl-[acp]. Hexadecanoyl-[acp] + Malonyl-[acyl-carrier protein] <=> 3-Oxostearoyl-[acp] + Acyl-carrier protein + CO2 (R07762, EC 2.3.1.179). Catalysed by 3-oxoacyl-[acyl-carrier-protein] synthase II: fabF.
  3-Oxostearoyl-[acp] => (3R)-3-Hydroxyoctadecanoyl-[acyl-carrier protein]. 3-Oxostearoyl-[acp] + NADPH + H+ <=> (3R)-3-Hydroxyoctadecanoyl-[acyl-carrier protein] + NADP+ (R07763, EC 1.1.1.100). Catalysed by 3-oxoacyl-[acyl-carrier protein] reductase: C0099_00760, C0099_01090, fabG.
  (3R)-3-Hydroxyoctadecanoyl-[acyl-carrier protein] => (2E)-Octadecenoyl-[acp]. (3R)-3-Hydroxyoctadecanoyl-[acyl-carrier protein] <=> (2E)-Octadecenoyl-[acp] + H2O (R07764, EC 2.3.1.-, 4.2.1.-). Catalysed by 3-hydroxyacyl-[acyl-carrier-protein] dehydratase: fabZ.
  (2E)-Octadecenoyl-[acp] => Octadecanoyl-[acyl-carrier protein]. (2E)-Octadecenoyl-[acp] + NADH + H+ <=> Octadecanoyl-[acyl-carrier protein] + NAD+ (R07765, EC 1.3.1.9). Catalysed by enoyl-[acyl-carrier protein] reductase I: C0099_10200.
  Links Stearoyl-CoA and Oleoyl-CoA. Stearoyl-CoA + 2 Ferrocytochrome b5 + Oxygen + 2 H+ <=> Oleoyl-CoA + 2 Ferricytochrome b5 + 2 H2O (R02222, EC 1.14.19.1). Catalysed by stearoyl-CoA desaturase (Delta-9 desaturase): C0099_09630.

## Modules complete in this genome
  beta-Oxidation, acyl-CoA synthesis (M00086)
  Fatty acid biosynthesis, initiation (M00082)
  Fatty acid biosynthesis, elongation (M00083)
